Glycerophospholipid metabolism in [Eubacterium] sp. CAG:603 & sp.  2789STDY5608818 (metagenomic species pangenome msp_0493)
Subsystem of Gut microbiome atlas model msp_0493, a genome-scale metabolic model of [Eubacterium] sp. CAG:603 & sp.  2789STDY5608818 (metagenomic species pangenome msp_0493). It holds 13 reactions.
The model file names no subsystems; reactions are grouped by the subsystem or pathway that their identifiers have in BiGG, VMH, KEGG or MetaCyc, so a group may be only a fragment of its pathway.

1. sn-Glycerol-3-phosphate:NAD+ 2-oxidoreductase, EC 1.1.1.8, 1.1.1.94, 1.1.1.261
   NADH + H+ + Glycerone-phosphate => NAD + Glycerol-3-phosphate  (cytosol)

2. CTP:sn-glycerol-3-phosphate cytidylyltransferase, EC 2.7.7.39
   CTP + Glycerol-3-phosphate <=> PPi + CDPglycerol  (cytosol)

3. CDPdiacylglycerol:sn-glycerol-3-phosphate 3-phosphatidyltransferase, EC 2.7.8.5
   Glycerol-3-phosphate + CDP-diacylglycerol => CMP + Phosphatidylglycerophosphate  (cytosol)

4. Phosphatidylglycerophosphate phosphohydrolase, EC 3.1.3.27
   H2O + Phosphatidylglycerophosphate => Phosphate + H+ + Phosphatidylglycerol  (cytosol)

5. rxn06081, EC 2.7.8.-
   CDP-diacylglycerol + Phosphatidylglycerol => CMP + Cardiolipin  (cytosol)

6. cardiolipin synthase, EC 2.7.8.-
   2 Phosphatidylglycerol <=> Glycerol + Cardiolipin  (cytosol)

7. sn-Glycerol-3-phosphate:NADP+ 2-oxidoreductase, EC 1.1.1.261, 1.1.1.94
   NADPH + H+ + Glycerone-phosphate => NADP + Glycerol-3-phosphate  (cytosol)

8. sn-Glycero-3-phosphocholine glycerophosphohydrolase, EC 3.1.4.2, 3.1.4.46
   H2O + Glycerophosphocholine => Glycerol-3-phosphate + Choline  (cytosol)

9. sn-Glycero-3-phosphoethanolamine glycerophosphohydrolase, EC 3.1.4.2, 3.1.4.46
   H2O + Glycerophosphoethanolamine => Glycerol-3-phosphate + Aminoethanol  (cytosol)

10. CTP:choline-phosphate cytidylyltransferase, EC 2.7.7.15
   CTP + Phosphocholine <=> PPi + CDPcholine  (cytosol)

11. CTP:phosphatidate cytidyltransferase, EC 2.7.7.41
   CTP + 1,2-diacyl-sn-glycerol 3-phosphate <=> PPi + CDP-diacylglycerol  (cytosol)

12. Phsophatidyl-L-serine carboxy-lyase, EC 4.1.1.65
   H+ + ps_BS => CO2 + Phosphatidylethanolamine  (cytosol)

13. Phosphatidylethanolamine 1-acylhydrolase, EC 3.1.1.32
   H2O + Phosphatidylethanolamine => Carboxylic acid + H+ + L-1-Lysophosphatidylethanolamine  (cytosol)